ethanol degradation III in an organism or community that the file does not name
Subsystem of Fischerella-sp-NIES-3754 (paromita98/RECONSTRUCTION-OF-GENOME-SCALE-METABOLIC-MODEL), a genome-scale metabolic model of an organism or community that the file does not name. It holds 26 reactions and 10 genes.

reaction | equation | compartment | EC | gene rule | PMID
2,5-dioxopentanoate:NADP+ 5-oxidoreductase | H2O + NADP + 2,5-Dioxopentanoate <=> 2 H+ + 2-Oxoglutarate + NADPH | cytosol | 1.2.1.26 | NZ_AP017305_1_109127_107763 or NZ_AP017305_1_1502088_1500733 or NZ_AP017305_1_2874646_2876088 or NZ_AP017305_1_5547849_5546341 or NZ_AP017305_1_5583304_5581871 | -
Acetaldehyde:NAD+ oxidoreductase | H2O + NAD + Acetaldehyde => 2 H+ + NADH + Acetate | cytosol | 1.2.1.3, 1.1.1.70 | NZ_AP017305_1_109127_107772 or NZ_AP017305_1_1502088_1500733 or NZ_AP017305_1_2874649_2876100 or NZ_AP017305_1_5547849_5546341 or NZ_AP017305_1_5583298_5581862 | -
Acetate:CoA ligase (AMP-forming) | ATP + CoA + Acetate => PPi + H+ + AMP + Acetyl-CoA | cytosol | 6.2.1.1 | NZ_AP017305_1_3701552_3703498 | -
ATP:acetate adenylyltransferase | ATP + Acetate => PPi + Acetyl adenylate | cytosol | 6.2.1.1 | NZ_AP017305_1_3701552_3703498 | -
acetyl adenylate:CoA acetyltransferase | CoA + Acetyl adenylate => H+ + AMP + Acetyl-CoA | cytosol | 6.2.1.1 | NZ_AP017305_1_3701552_3703498 | -
3-aminopropanal:NAD+ oxidoreductase | 2 H+ + NADH + beta-Alanine <=> H2O + NAD + 3-Aminopropanal | cytosol | 1.2.1.3, 1.1.1.70 | NZ_AP017305_1_109127_107772 or NZ_AP017305_1_1502088_1500733 or NZ_AP017305_1_2874649_2876100 or NZ_AP017305_1_5547849_5546341 or NZ_AP017305_1_5583298_5581862 | -
D-Glyceraldehyde:NAD+ oxidoreductase | H2O + NAD + D-Glyceraldehyde => 2 H+ + NADH + Glycerate | cytosol | 1.2.1.3, 1.1.1.70 | NZ_AP017305_1_109127_107772 or NZ_AP017305_1_1502088_1500733 or NZ_AP017305_1_2874649_2876100 or NZ_AP017305_1_5547849_5546341 or NZ_AP017305_1_5583304_5581871 | -
4-Aminobutyraldehyde:NAD+ oxidoreductase | H2O + NADP + 4-Aminobutanal => 2 H+ + NADPH + GABA | cytosol | 1.2.1.3, 1.1.1.70 | NZ_AP017305_1_109127_107772 or NZ_AP017305_1_1502088_1500733 or NZ_AP017305_1_2874649_2876100 or NZ_AP017305_1_5547849_5546341 or NZ_AP017305_1_5583304_5581871 | -
4-aminobutanal:NAD+ 1-oxidoreductase | H2O + NAD + 4-Aminobutanal => 2 H+ + NADH + GABA | cytosol | 1.2.1.3, 1.1.1.70 | NZ_AP017305_1_109127_107772 or NZ_AP017305_1_1502088_1500733 or NZ_AP017305_1_2874649_2876100 or NZ_AP017305_1_5547849_5546341 or NZ_AP017305_1_5583304_5581871 | -
Indole-3-acetaldehyde:NAD+ oxidoreductase | H2O + NAD + Indoleacetaldehyde <=> 2 H+ + NADH + Indoleacetate | cytosol | 1.2.1.3, 1.1.1.70 | NZ_AP017305_1_109127_107772 or NZ_AP017305_1_1502088_1500733 or NZ_AP017305_1_2874649_2876100 or NZ_AP017305_1_5547849_5546341 or NZ_AP017305_1_5583304_5581871 | -
2-Propyn-1-al:NAD+ oxidoreductase | H2O + NAD + 2-Propyn-1-al <=> 2 H+ + NADH + Propynoate | cytosol | 1.2.1.3, 1.1.1.70 | NZ_AP017305_1_109127_107772 or NZ_AP017305_1_1502088_1500733 or NZ_AP017305_1_2874649_2876100 or NZ_AP017305_1_5547849_5546341 or NZ_AP017305_1_5583304_5581871 | -
D-Glucuronolactone:NAD+ oxidoreductase | 2 H2O + NAD + Glucurone => 3 H+ + NADH + D-Glucarate | cytosol | 1.2.1.3, 1.1.1.70 | NZ_AP017305_1_109127_107772 or NZ_AP017305_1_1502088_1500733 or NZ_AP017305_1_2874649_2876100 or NZ_AP017305_1_5547849_5546341 or NZ_AP017305_1_5583304_5581871 | -
4-Trimethylammoniobutanal:NAD+ 1-oxidoreductase | H2O + NAD + 4-Trimethylammoniobutanal <=> 2 H+ + NADH + gamma-butyrobetaine | cytosol | 1.2.1.3, 1.1.1.70 | NZ_AP017305_1_109127_107763 or NZ_AP017305_1_1502088_1500733 or NZ_AP017305_1_2874649_2876100 or NZ_AP017305_1_5547849_5546341 or NZ_AP017305_1_5583298_5581862 | -
3,4-Dihydroxyphenylacetaldehyde:NAD+ oxidoreductase | H2O + NAD + Protocatechuatealdehyde <=> 2 H+ + NADH + Homoprotocatechuate | cytosol | 1.2.1.3, 1.1.1.70 | NZ_AP017305_1_109127_107772 or NZ_AP017305_1_1502088_1500733 or NZ_AP017305_1_2874649_2876100 or NZ_AP017305_1_5547849_5546341 or NZ_AP017305_1_5583292_5581853 | -
(S)-Methylmalonate semialdehyde:NAD+ oxidoreductase | H2O + NAD + 3-Oxo-2-methylpropanoate <=> 2 H+ + NADH + Methylmalonate | cytosol | 1.2.1.3, 1.1.1.70 | NZ_AP017305_1_109127_107772 or NZ_AP017305_1_1502088_1500733 or NZ_AP017305_1_2874649_2876100 or NZ_AP017305_1_5547849_5546341 or NZ_AP017305_1_5583304_5581871 | -
Imidazole acetaldehyde:NAD+ oxidoreductase | H2O + NAD + Imidazole acetaldehyde <=> 2 H+ + NADH + 4-Imidazoleacetate | cytosol | 1.2.1.3, 1.1.1.70 | NZ_AP017305_1_109127_107772 or NZ_AP017305_1_1502088_1500733 or NZ_AP017305_1_2874649_2876100 or NZ_AP017305_1_5547849_5546341 or NZ_AP017305_1_5583304_5581871 | -
3alpha,7alpha-Dihydroxy-5beta-cholestan-26-al:NAD+ oxidoreductase | H2O + NAD + 3alpha,7alpha-Dihydroxy-5beta-cholestan-26-al <=> 2 H+ + NADH + 3alpha,7alpha-Dihydroxy-5beta-cholestanate | cytosol | 1.2.1.3, 1.1.1.70 | NZ_AP017305_1_109127_107772 or NZ_AP017305_1_1502088_1500733 or NZ_AP017305_1_2874649_2876100 or NZ_AP017305_1_5547849_5546341 or NZ_AP017305_1_5583304_5581871 | -
3,4-Dihydroxymandelaldehyde:NAD+ oxidoreductase | H2O + NAD + 3,4-Dihydroxymandelaldehyde <=> 2 H+ + NADH + Dihydroxymandelic acid | cytosol | 1.2.1.3, 1.1.1.70 | NZ_AP017305_1_109127_107772 or NZ_AP017305_1_1502088_1500733 or NZ_AP017305_1_2874649_2876100 or NZ_AP017305_1_5547849_5546341 or NZ_AP017305_1_5583298_5581862 | -
3-Methoxy-4-hydroxyphenylglycolaldehyde:NAD+ oxidoreductase | H2O + NAD + 3-Methoxy-4-hydroxyphenylglycolaldehyde <=> 2 H+ + NADH + Vanillylmandelic acid | cytosol | 1.2.1.3, 1.1.1.70 | NZ_AP017305_1_109127_107772 or NZ_AP017305_1_1502088_1500733 or NZ_AP017305_1_2874649_2876100 or NZ_AP017305_1_5547849_5546341 or NZ_AP017305_1_5583298_5581862 | -
5-Hydroxyindoleacetaldehyde:NAD+ oxidoreductase | H2O + NAD + 5-Hydroxyindoleacetaldehyde <=> 2 H+ + NADH + 5-Hydroxyindoleacetate | cytosol | 1.2.1.3, 1.1.1.70 | NZ_AP017305_1_109127_107772 or NZ_AP017305_1_1502088_1500733 or NZ_AP017305_1_2874649_2876100 or NZ_AP017305_1_5547849_5546341 or NZ_AP017305_1_5583304_5581871 | -
N4-Acetylaminobutanal:NAD+ oxidoreductase | H2O + NAD + N4-Acetylaminobutanal <=> 2 H+ + NADH + 4-Acetamidobutanoate | cytosol | 1.2.1.3, 1.1.1.70 | NZ_AP017305_1_109127_107772 or NZ_AP017305_1_1502088_1500733 or NZ_AP017305_1_2874649_2876100 or NZ_AP017305_1_5547849_5546341 or NZ_AP017305_1_5583304_5581871 | -
Chloroacetaldehyde:NAD+ oxidoreductase | H2O + NAD + 2-Chloroethanal <=> 2 H+ + NADH + Chloroacetic acid | cytosol | 1.2.1.3, 1.1.1.70 | NZ_AP017305_1_109127_107772 or NZ_AP017305_1_1502088_1500733 or NZ_AP017305_1_2874649_2876100 or NZ_AP017305_1_5547849_5546341 or NZ_AP017305_1_5583304_5581871 | -
Aldehyde:NAD+ oxidoreductase | H2O + NAD + Perillaldehyde <=> 2 H+ + NADH + Perillic acid | cytosol | 1.2.1.3, 1.1.1.70 | NZ_AP017305_1_109127_107772 or NZ_AP017305_1_1502088_1500733 or NZ_AP017305_1_2874649_2876100 or NZ_AP017305_1_5547849_5546341 or NZ_AP017305_1_5583304_5581871 | -
1-octanal dehydrogenase (NAD+) | H2O + NAD + octanal <=> 2 H+ + NADH + octanoate | cytosol | 1.2.1.3, 1.1.1.70 | NZ_AP017305_1_109127_107772 or NZ_AP017305_1_1502088_1500733 or NZ_AP017305_1_2874649_2876100 or NZ_AP017305_1_5547849_5546341 or NZ_AP017305_1_5583304_5581871 | -
fatty aldehyde dehydrogenase | H2O + NAD + 1-Octanal <=> 2 H+ + NADH + octanoate | cytosol | 1.2.1.3, 1.1.1.70 | NZ_AP017305_1_109127_107772 or NZ_AP017305_1_1502088_1500733 or NZ_AP017305_1_2874649_2876100 or NZ_AP017305_1_5547849_5546341 or NZ_AP017305_1_5583304_5581871 | -
3-Butyn-1-al:NAD+ oxidoreductase | H2O + NAD + 3-Butyn-1-al <=> 2 H+ + NADH + 3-Butynoate | cytosol | 1.2.1.3, 1.1.1.70 | NZ_AP017305_1_109127_107772 or NZ_AP017305_1_1502088_1500733 or NZ_AP017305_1_2874649_2876100 or NZ_AP017305_1_5547849_5546341 or NZ_AP017305_1_5583304_5581871 | -

Genes: NZ_AP017305_1_3701552_3703498, NZ_AP017305_1_109127_107763, NZ_AP017305_1_1502088_1500733, NZ_AP017305_1_2874646_2876088, NZ_AP017305_1_5547849_5546341, NZ_AP017305_1_5583304_5581871, NZ_AP017305_1_109127_107772, NZ_AP017305_1_2874649_2876100, NZ_AP017305_1_5583298_5581862, NZ_AP017305_1_5583292_5581853